# Methane metabolism - Arthrobacter sp. Helios
KEGG pathway artl00680
Organism: Arthrobacter sp. Helios (Prokaryotes > Bacteria > Actinomycetota > Arthrobacter)
The steps and any description are KEGG's general ones. This genome's genes are matched to them by orthology.
Only part of this genome's gene assignments is listed here.
Class: Metabolism > Energy metabolism

[Serine biosynthesis, glycerate-3P => serine (module M00020, complete in this genome)]
1) 3-Phospho-D-glycerate => 3-Phosphonooxypyruvate. 3-Phospho-D-glycerate + NAD+ <=> 3-Phosphonooxypyruvate + NADH + H+ (R01513, EC 1.1.1.95). Catalysed by D-3-phosphoglycerate dehydrogenase / 2-oxoglutarate reductase: serA (ArtHe_08570).
2) 3-Phosphonooxypyruvate => O-Phospho-L-serine. O-Phospho-L-serine + 2-Oxoglutarate <=> 3-Phosphonooxypyruvate + L-Glutamate (R04173, EC 2.6.1.52). Catalysed by phosphoserine aminotransferase: serC (ArtHe_00455).
3) O-Phospho-L-serine => L-Serine. O-Phospho-L-serine + H2O <=> L-Serine + Orthophosphate (R00582, EC 3.1.3.3). Catalysed by phosphoserine phosphatase: serB (ArtHe_06125).

[Formaldehyde assimilation, ribulose monophosphate pathway (module M00345, partly present)]
1) D-Ribulose 5-phosphate + Formaldehyde => D-arabino-Hex-3-ulose 6-phosphate. Reaction R05338.
2) D-arabino-Hex-3-ulose 6-phosphate => D-Fructose 6-phosphate. Reaction R05339.
3) D-Fructose 6-phosphate => D-Fructose 1,6-bisphosphate. ATP + D-Fructose 6-phosphate <=> ADP + D-Fructose 1,6-bisphosphate (R00756, EC 2.7.1.11). Catalysed by ATP-dependent phosphofructokinase / diphosphate-dependent phosphofructokinase: ArtHe_10730.
4) D-Fructose 1,6-bisphosphate <=> D-Glyceraldehyde 3-phosphate. D-Fructose 1,6-bisphosphate <=> Glycerone phosphate + D-Glyceraldehyde 3-phosphate (R01068, EC 4.1.2.13). Catalysed by fructose-bisphosphate aldolase, class II: fbaA (ArtHe_15760).

[Further reactions]
* Glycine => L-Serine. 5,10-Methylenetetrahydrofolate + Glycine + H2O <=> Tetrahydrofolate + L-Serine (R00945, EC 2.1.2.1). Catalysed by glycine hydroxymethyltransferase: ArtHe_02040.
* 2-Phospho-D-glycerate <=> Phosphoenolpyruvate. 2-Phospho-D-glycerate <=> Phosphoenolpyruvate + H2O (R00658, EC 4.2.1.11). Catalysed by enolase 1/2/3: eno (ArtHe_02185).
* Acetyl phosphate <=> Acetyl-CoA. Acetyl-CoA + Orthophosphate <=> CoA + Acetyl phosphate (R00230, EC 2.3.1.8). Catalysed by phosphate acetyltransferase: pta (ArtHe_15630).
* Acetate <=> Acetyl-CoA. ATP + Acetate + CoA <=> AMP + Diphosphate + Acetyl-CoA (R00235, EC 6.2.1.1). Catalysed by acetyl-CoA synthetase: acs (ArtHe_11805), acs (ArtHe_15840).
* Coenzyme F420-0 => Coenzyme F420-1. Coenzyme F420-0 + GTP + L-Glutamate <=> Coenzyme F420-1 + GDP + Orthophosphate (R09399, EC 6.3.2.31). Catalysed by dehydro coenzyme F420 reductase / coenzyme F420-0:L-glutamate ligase / coenzyme F420-1:gamma-L-glutamate ligase: cofE (ArtHe_07050).
* Coenzyme F420-1 => Coenzyme F420. Coenzyme F420-1 + GTP + L-Glutamate <=> Coenzyme F420 + GDP + Orthophosphate (R09400, EC 6.3.2.34). Catalysed by dehydro coenzyme F420 reductase / coenzyme F420-0:L-glutamate ligase / coenzyme F420-1:gamma-L-glutamate ligase: cofE.
* D-Fructose 1,6-bisphosphate => D-Fructose 6-phosphate. D-Fructose 1,6-bisphosphate + H2O <=> D-Fructose 6-phosphate + Orthophosphate (R00762, EC 3.1.3.11). Catalysed by fructose-1,6-bisphosphatase II: glpX (ArtHe_02355).
* L-Serine => 5,10-Methylenetetrahydromethanopterin. L-Serine + 5,6,7,8-Tetrahydromethanopterin <=> 5,10-Methylenetetrahydromethanopterin + Glycine + H2O (R09099, EC 2.1.2.1). Catalysed by glycine hydroxymethyltransferase: ArtHe_02040.
* Dehydro coenzyme F420-0 => Coenzyme F420-0. Coenzyme F420-0 + FMN <=> Dehydro coenzyme F420-0 + Reduced FMN (R12720, EC 1.3.8.17). Catalysed by dehydro coenzyme F420 reductase / coenzyme F420-0:L-glutamate ligase / coenzyme F420-1:gamma-L-glutamate ligase: cofE.
* Formaldehyde => Formate. Formaldehyde + NAD+ + H2O <=> Formate + NADH + H+ (R00604, EC 1.2.1.46). Catalysed by glutathione-independent formaldehyde dehydrogenase: fdhA (ArtHe_11005).

[Modules complete in this genome]
* Serine biosynthesis, glycerate-3P => serine (M00020)
